A KEGG organism pathway
Organism: Xanthomonas prunicola (Prokaryotes > Bacteria > other Gammaproteobacteria > Xanthomonas) (part 4 of 8)
Genes are placed on KEGG's reference pathway by orthology. The organism may not use every step.

## Reaction sequence 54 (genes listed for only part of it)
Step 2: UDP-3-O-(3-hydroxytetradecanoyl)-N-acetylglucosamine <=> UDP-3-O-(3-hydroxytetradecanoyl)-D-glucosamine. UDP-3-O-(3-hydroxytetradecanoyl)-N-acetylglucosamine + H2O <=> UDP-3-O-(3-hydroxytetradecanoyl)-D-glucosamine + Acetate (R04587, EC 3.5.1.108). Catalysed by UDP-3-O-[3-hydroxymyristoyl] N-acetylglucosamine deacetylase: lpxC (MUG10_06085).
Step 3: UDP-3-O-(3-hydroxytetradecanoyl)-D-glucosamine <=> UDP-2,3-bis(3-hydroxytetradecanoyl)glucosamine. UDP-3-O-(3-hydroxytetradecanoyl)-D-glucosamine + (3R)-3-Hydroxytetradecanoyl-[acyl-carrier protein] <=> UDP-2,3-bis(3-hydroxytetradecanoyl)glucosamine + Acyl-carrier protein (R04550, EC 2.3.1.191). Catalysed by UDP-3-O-[3-hydroxymyristoyl] glucosamine N-acyltransferase: lpxD (MUG10_02650).
Step 4: UDP-2,3-bis(3-hydroxytetradecanoyl)glucosamine <=> Lipid X. UDP-2,3-bis(3-hydroxytetradecanoyl)glucosamine + H2O <=> UMP + Lipid X (R04549, EC 3.6.1.54). Catalysed by UDP-2,3-diacylglucosamine hydrolase: lpxH (MUG10_04880).
Step 5: UDP-2,3-bis(3-hydroxytetradecanoyl)glucosamine + Lipid X <=> Lipid A disaccharide. UDP-2,3-bis(3-hydroxytetradecanoyl)glucosamine + Lipid X <=> UDP + Lipid A disaccharide (R04606, EC 2.4.1.182). Catalysed by lipid-A-disaccharide synthase: lpxB (MUG10_02665).
Step 6: Lipid A disaccharide <=> 2,3,2'3'-Tetrakis(3-hydroxytetradecanoyl)-D-glucosaminyl-1,6-beta-D-glucosamine 1,4'-bisphosphate. ATP + Lipid A disaccharide <=> ADP + 2,3,2'3'-Tetrakis(3-hydroxytetradecanoyl)-D-glucosaminyl-1,6-beta-D-glucosamine 1,4'-bisphosphate (R04657, EC 2.7.1.130). Catalysed by tetraacyldisaccharide 4'-kinase: lpxK (MUG10_20530).
Step 7: 2,3,2'3'-Tetrakis(3-hydroxytetradecanoyl)-D-glucosaminyl-1,6-beta-D-glucosamine 1,4'-bisphosphate <=> 3-Deoxy-D-manno-octulosonyl-lipid IV(A). 2,3,2'3'-Tetrakis(3-hydroxytetradecanoyl)-D-glucosaminyl-1,6-beta-D-glucosamine 1,4'-bisphosphate + CMP-3-deoxy-D-manno-octulosonate <=> 3-Deoxy-D-manno-octulosonyl-lipid IV(A) + CMP (R04658, EC 2.4.99.12). Catalysed by 3-deoxy-D-manno-octulosonic-acid transferase: waaA (MUG10_14610).
Step 8: 3-Deoxy-D-manno-octulosonyl-lipid IV(A) <=> KDO2-lipid IVA. 3-Deoxy-D-manno-octulosonyl-lipid IV(A) + CMP-3-deoxy-D-manno-octulosonate <=> KDO2-lipid IVA + CMP (R05074, EC 2.4.99.13). Catalysed by 3-deoxy-D-manno-octulosonic-acid transferase: waaA.
Step 9: KDO2-lipid IVA <=> Lauroyl-KDO2-lipid IV(A). Dodecanoyl-[acyl-carrier protein] + KDO2-lipid IVA <=> Lauroyl-KDO2-lipid IV(A) + Acyl-carrier protein (R05146, EC 2.3.1.241). Catalysed by Kdo2-lipid IVA lauroyltransferase/acyltransferase: MUG10_13000, MUG10_14605.
Step 10: Lauroyl-KDO2-lipid IV(A) <=> KDO2-lipid A. Reaction R05075. No gene is listed for this step.

## Reaction sequence 55 (genes listed for only part of it)
Step 1: L-Glutamate <=> L-Glutamyl-tRNA(Glu). tRNA(Glu) + L-Glutamate + ATP <=> L-Glutamyl-tRNA(Glu) + Diphosphate + AMP (R05578, EC 6.1.1.17). Catalysed by glutamyl-tRNA synthetase: gltX (MUG10_17610).
Step 2: L-Glutamyl-tRNA(Glu) <=> (S)-4-Amino-5-oxopentanoate. L-Glutamyl-tRNA(Glu) + NADPH + H+ <=> (S)-4-Amino-5-oxopentanoate + tRNA(Glu) + NADP+ (R04109, EC 1.2.1.70). Catalysed by glutamyl-tRNA reductase: hemA (MUG10_05350).
Step 3: (S)-4-Amino-5-oxopentanoate <=> 5-Aminolevulinate. 5-Aminolevulinate <=> (S)-4-Amino-5-oxopentanoate (R02272, EC 5.4.3.8). Catalysed by glutamate-1-semialdehyde 2,1-aminomutase: hemL (MUG10_14885).
Step 4: 5-Aminolevulinate <=> Porphobilinogen. 2 5-Aminolevulinate <=> Porphobilinogen + 2 H2O (R00036, EC 4.2.1.24). Catalysed by porphobilinogen synthase: hemB (MUG10_11915).
Step 5: Porphobilinogen <=> Hydroxymethylbilane. Reaction R00084. No gene is listed for this step.
Step 6: Hydroxymethylbilane <=> Uroporphyrinogen III. Hydroxymethylbilane <=> Uroporphyrinogen III + H2O (R03165, EC 4.2.1.75). Catalysed by uroporphyrinogen-III synthase: MUG10_09240.
Step 7: Uroporphyrinogen III <=> Coproporphyrinogen III. Uroporphyrinogen III <=> Coproporphyrinogen III + 4 CO2 (R03197, EC 4.1.1.37). Catalysed by uroporphyrinogen decarboxylase: hemE (MUG10_16795).
Step 8: Coproporphyrinogen III <=> Protoporphyrinogen IX. Coproporphyrinogen III + Oxygen <=> Protoporphyrinogen IX + 2 CO2 + 2 H2O (R03220, EC 1.3.3.3). Catalysed by coproporphyrinogen III oxidase: hemF (MUG10_11575).
Step 9: Protoporphyrinogen IX <=> Protoporphyrin. Protoporphyrinogen IX + 3 Acceptor <=> Protoporphyrin + 3 Reduced acceptor (R12605, EC 1.3.99.-). Catalysed by protoporphyrinogen IX oxidase: MUG10_02705.
Step 10: Protoporphyrin <=> Heme. Protoporphyrin + Fe2+ <=> Heme + 2 H+ (R00310, EC 4.98.1.1). Catalysed by protoporphyrin/coproporphyrin ferrochelatase: hemH (MUG10_11140).

## Reaction sequence 56 (genes listed for only part of it)
Step 1: Acetyl-CoA <=> Pyruvate. Reaction R01196 or R10866. No gene is listed for this step.
Step 2: Pyruvate <=> Phosphoenolpyruvate. ATP + Pyruvate + H2O <=> AMP + Phosphoenolpyruvate + Orthophosphate (R00199, EC 2.7.9.2). Catalysed by pyruvate, water dikinase: ppsA (MUG10_20280).
Step 3: Phosphoenolpyruvate <=> Oxaloacetate. Orthophosphate + Oxaloacetate <=> H2O + Phosphoenolpyruvate + CO2 (R00345, EC 4.1.1.31). Catalysed by phosphoenolpyruvate carboxylase: ppc (MUG10_05965).
Step 4: Oxaloacetate <=> (S)-Malate. Reaction R00342 (MUG10_05035), as in step 10 of reaction sequence 3.
Step 5: (S)-Malate <=> Fumarate. Reaction R01082 (MUG10_02360, MUG10_01710), as in step 9 of reaction sequence 3.
Step 6: Fumarate <=> Succinate. Reaction R02164 (sdhA, MUG10_20480, sdhC, sdhD), as in step 8 of reaction sequence 3.
Step 7: Succinate <=> Succinyl-CoA. Reaction R00405 (sucD, sucC), as in step 7 of reaction sequence 3.
Step 8: Succinyl-CoA <=> 2-Oxoglutarate. Reaction R01197. No gene is listed for this step.
Step 9: 2-Oxoglutarate <=> Isocitrate. Reaction R00267 (MUG10_12770), as in step 3 of reaction sequence 3.
Step 10: Isocitrate <=> cis-Aconitate. Reaction R01900 (acnA, acnB), as in step 2 of reaction sequence 3.
Step 11: cis-Aconitate <=> Citrate. Reaction R01325 (acnA, acnB), as in step 2 of reaction sequence 3.
Step 12: Citrate <=> (3S)-Citryl-CoA. Reaction R01322. No gene is listed for this step.
Step 13: (3S)-Citryl-CoA <=> Oxaloacetate + Acetyl-CoA. Reaction R00354. No gene is listed for this step.

## Reaction sequence 57 (genes listed for only part of it)
Step 1: L-Aspartate <=> 4-Phospho-L-aspartate. ATP + L-Aspartate <=> ADP + 4-Phospho-L-aspartate (R00480, EC 2.7.2.4). Catalysed by bifunctional aspartokinase / homoserine dehydrogenase 1: thrA (MUG10_22850); bifunctional diaminopimelate decarboxylase / aspartate kinase: MUG10_17305.
Step 2: 4-Phospho-L-aspartate <=> L-Aspartate 4-semialdehyde. Reaction R02291. No gene is listed for this step.
Step 3: L-Aspartate 4-semialdehyde <=> (2S,4S)-4-Hydroxy-2,3,4,5-tetrahydrodipicolinate. L-Aspartate 4-semialdehyde + Pyruvate <=> (2S,4S)-4-Hydroxy-2,3,4,5-tetrahydrodipicolinate + H2O (R10147, EC 4.3.3.7). Catalysed by 4-hydroxy-tetrahydrodipicolinate synthase: dapA (MUG10_00180).
Step 4: (2S,4S)-4-Hydroxy-2,3,4,5-tetrahydrodipicolinate <=> 2,3,4,5-Tetrahydrodipicolinate. 2,3,4,5-Tetrahydrodipicolinate + NAD+ + H2O <=> (2S,4S)-4-Hydroxy-2,3,4,5-tetrahydrodipicolinate + NADH + H+ (R04198, EC 1.17.1.8). Catalysed by 4-hydroxy-tetrahydrodipicolinate reductase: dapB (MUG10_22640). Alternatively: 2,3,4,5-Tetrahydrodipicolinate + NADP+ + H2O <=> (2S,4S)-4-Hydroxy-2,3,4,5-tetrahydrodipicolinate + NADPH + H+ (R04199, EC 1.17.1.8). Catalysed by 4-hydroxy-tetrahydrodipicolinate reductase: dapB.
Step 5: 2,3,4,5-Tetrahydrodipicolinate <=> N-Succinyl-2-L-amino-6-oxoheptanedioate. Succinyl-CoA + 2,3,4,5-Tetrahydrodipicolinate + H2O <=> CoA + N-Succinyl-2-L-amino-6-oxoheptanedioate (R04365, EC 2.3.1.117). Catalysed by 2,3,4,5-tetrahydropyridine-2,6-dicarboxylate N-succinyltransferase: dapD (MUG10_02550).
Step 6: N-Succinyl-2-L-amino-6-oxoheptanedioate <=> N-Succinyl-LL-2,6-diaminoheptanedioate. N-Succinyl-LL-2,6-diaminoheptanedioate + 2-Oxoglutarate <=> N-Succinyl-2-L-amino-6-oxoheptanedioate + L-Glutamate (R04475, EC 2.6.1.17). Catalysed by acetylornithine/N-succinyldiaminopimelate aminotransferase: MUG10_14835.
Step 7: N-Succinyl-LL-2,6-diaminoheptanedioate <=> LL-2,6-Diaminoheptanedioate. Reaction R02734. No gene is listed for this step.
Step 8: LL-2,6-Diaminoheptanedioate <=> meso-2,6-Diaminoheptanedioate (R02735, EC 5.1.1.7). Catalysed by diaminopimelate epimerase: dapF (MUG10_07000).
Step 9: meso-2,6-Diaminoheptanedioate <=> L-Lysine. meso-2,6-Diaminoheptanedioate <=> L-Lysine + CO2 (R00451, EC 4.1.1.20). Catalysed by diaminopimelate decarboxylase: MUG10_15945; bifunctional diaminopimelate decarboxylase / aspartate kinase: MUG10_17305.

## Reaction sequence 58 (genes listed for only part of it)
Step 1: D-Glyceraldehyde 3-phosphate + Pyruvate <=> 1-Deoxy-D-xylulose 5-phosphate. Pyruvate + D-Glyceraldehyde 3-phosphate <=> 1-Deoxy-D-xylulose 5-phosphate + CO2 (R05636, EC 2.2.1.7). Catalysed by 1-deoxy-D-xylulose-5-phosphate synthase: dxs (MUG10_18825).
Step 2: 1-Deoxy-D-xylulose 5-phosphate <=> 2-C-Methyl-D-erythritol 4-phosphate. 2-C-Methyl-D-erythritol 4-phosphate + NADP+ <=> 1-Deoxy-D-xylulose 5-phosphate + NADPH + H+ (R05688, EC 1.1.1.267). Catalysed by 1-deoxy-D-xylulose-5-phosphate reductoisomerase: MUG10_02630.
Step 3: 2-C-Methyl-D-erythritol 4-phosphate <=> 4-(Cytidine 5'-diphospho)-2-C-methyl-D-erythritol. 2-C-Methyl-D-erythritol 4-phosphate + CTP <=> 4-(Cytidine 5'-diphospho)-2-C-methyl-D-erythritol + Diphosphate (R05633, EC 2.7.7.60). Catalysed by 2-C-methyl-D-erythritol 4-phosphate cytidylyltransferase: ispD (MUG10_00375).
Step 4: 4-(Cytidine 5'-diphospho)-2-C-methyl-D-erythritol <=> 2-Phospho-4-(cytidine 5'-diphospho)-2-C-methyl-D-erythritol. 4-(Cytidine 5'-diphospho)-2-C-methyl-D-erythritol + ATP <=> 2-Phospho-4-(cytidine 5'-diphospho)-2-C-methyl-D-erythritol + ADP (R05634, EC 2.7.1.148). Catalysed by 4-diphosphocytidyl-2-C-methyl-D-erythritol kinase: ispE (MUG10_05335).
Step 5: 2-Phospho-4-(cytidine 5'-diphospho)-2-C-methyl-D-erythritol <=> 2-C-Methyl-D-erythritol 2,4-cyclodiphosphate. 2-Phospho-4-(cytidine 5'-diphospho)-2-C-methyl-D-erythritol <=> 2-C-Methyl-D-erythritol 2,4-cyclodiphosphate + CMP (R05637, EC 4.6.1.12). Catalysed by 2-C-methyl-D-erythritol 2,4-cyclodiphosphate synthase: ispF (MUG10_00370).
Step 6: 2-C-Methyl-D-erythritol 2,4-cyclodiphosphate <=> 1-Hydroxy-2-methyl-2-butenyl 4-diphosphate. 2-C-Methyl-D-erythritol 2,4-cyclodiphosphate + 2 Reduced ferredoxin <=> 1-Hydroxy-2-methyl-2-butenyl 4-diphosphate + H2O + 2 Oxidized ferredoxin (R08689, EC 1.17.7.1). Catalysed by (E)-4-hydroxy-3-methylbut-2-enyl-diphosphate synthase: ispG (MUG10_22950). Alternatively: 1-Hydroxy-2-methyl-2-butenyl 4-diphosphate + H2O + Oxidized flavodoxin <=> 2-C-Methyl-D-erythritol 2,4-cyclodiphosphate + Reduced flavodoxin (R10859, EC 1.17.7.3). Catalysed by (E)-4-hydroxy-3-methylbut-2-enyl-diphosphate synthase: ispG.
Step 7: 1-Hydroxy-2-methyl-2-butenyl 4-diphosphate <=> Isopentenyl diphosphate. 1-Hydroxy-2-methyl-2-butenyl 4-diphosphate + 2 Reduced ferredoxin + 2 H+ <=> Isopentenyl diphosphate + 2 Oxidized ferredoxin + H2O (R05884, EC 1.17.7.4). Catalysed by 4-hydroxy-3-methylbut-2-en-1-yl diphosphate reductase: ispH (MUG10_03510).
Step 8: Isopentenyl diphosphate <=> Dimethylallyl diphosphate. Reaction R01123. No gene is listed for this step.

## Reaction sequence 59 (genes listed for only part of it)
Step 1: Malonyl-[acyl-carrier protein] <=> Malonyl-[acp] methyl ester. S-Adenosyl-L-methionine + Malonyl-[acyl-carrier protein] <=> S-Adenosyl-L-homocysteine + Malonyl-[acp] methyl ester (R09543, EC 2.1.1.197). Catalysed by malonyl-CoA O-methyltransferase: MUG10_00490, bioC (MUG10_08350).
Step 2: Malonyl-[acp] methyl ester <=> 3-Ketoglutaryl-[acp] methyl ester. Malonyl-[acp] methyl ester + Malonyl-[acyl-carrier protein] <=> 3-Ketoglutaryl-[acp] methyl ester + CO2 + Acyl-carrier protein (R10115, EC 2.3.1.179, 2.3.1.41). Catalysed by 3-oxoacyl-[acyl-carrier-protein] synthase I: MUG10_11680, fabB; 3-oxoacyl-[acyl-carrier-protein] synthase II: fabF.
Step 3: 3-Ketoglutaryl-[acp] methyl ester <=> 3-Hydroxyglutaryl-[acp] methyl ester. 3-Ketoglutaryl-[acp] methyl ester + NADPH + H+ <=> 3-Hydroxyglutaryl-[acp] methyl ester + NADP+ (R10116, EC 1.1.1.100). Catalysed by 3-oxoacyl-[acyl-carrier protein] reductase: fabG, MUG10_08345.
Step 4: 3-Hydroxyglutaryl-[acp] methyl ester <=> Enoylglutaryl-[acp] methyl ester. 3-Hydroxyglutaryl-[acp] methyl ester <=> Enoylglutaryl-[acp] methyl ester + H2O (R10117, EC 4.2.1.59). Catalysed by 3-hydroxyacyl-[acyl-carrier-protein] dehydratase: fabZ.
Step 5: Enoylglutaryl-[acp] methyl ester <=> Glutaryl-[acp] methyl ester. Reaction R10118. No gene is listed for this step.
Step 6: Glutaryl-[acp] methyl ester <=> 3-Ketopimeloyl-[acp] methyl ester. Glutaryl-[acp] methyl ester + Malonyl-[acyl-carrier protein] <=> 3-Ketopimeloyl-[acp] methyl ester + CO2 + Acyl-carrier protein (R10119, EC 2.3.1.179, 2.3.1.41). Catalysed by 3-oxoacyl-[acyl-carrier-protein] synthase I: MUG10_11680, fabB; 3-oxoacyl-[acyl-carrier-protein] synthase II: fabF.
Step 7: 3-Ketopimeloyl-[acp] methyl ester <=> 3-Hydroxypimeloyl-[acp] methyl ester. 3-Ketopimeloyl-[acp] methyl ester + NADPH + H+ <=> 3-Hydroxypimeloyl-[acp] methyl ester + NADP+ (R10120, EC 1.1.1.100). Catalysed by 3-oxoacyl-[acyl-carrier protein] reductase: fabG, MUG10_08345.
Step 8: 3-Hydroxypimeloyl-[acp] methyl ester <=> Enoylpimeloyl-[acp] methyl ester. 3-Hydroxypimeloyl-[acp] methyl ester <=> Enoylpimeloyl-[acp] methyl ester + H2O (R10121, EC 4.2.1.59). Catalysed by 3-hydroxyacyl-[acyl-carrier-protein] dehydratase: fabZ.
Step 9: Enoylpimeloyl-[acp] methyl ester <=> Pimeloyl-[acyl-carrier protein] methyl ester. Reaction R10122. No gene is listed for this step.
Step 10: Pimeloyl-[acyl-carrier protein] methyl ester <=> Pimeloyl-[acyl-carrier protein]. Pimeloyl-[acyl-carrier protein] methyl ester + H2O <=> Pimeloyl-[acyl-carrier protein] + Methanol (R09725, EC 3.1.1.85). Catalysed by pimeloyl-[acyl-carrier protein] methyl ester esterase: bioH (MUG10_08340).

## Reaction sequence 60 (genes listed for only part of it)
Step 1: GTP <=> 2,5-Diamino-6-(5-phospho-D-ribosylamino)pyrimidin-4(3H)-one. GTP + 4 H2O <=> Formate + 2,5-Diamino-6-(5-phospho-D-ribosylamino)pyrimidin-4(3H)-one + 2 Orthophosphate (R00425, EC 3.5.4.25). Catalysed by GTP cyclohydrolase II: ribA (MUG10_12990); 3,4-dihydroxy 2-butanone 4-phosphate synthase / GTP cyclohydrolase II: ribB (MUG10_06270).
Step 2: 2,5-Diamino-6-(5-phospho-D-ribosylamino)pyrimidin-4(3H)-one <=> 5-Amino-6-(5'-phosphoribosylamino)uracil. 2,5-Diamino-6-(5-phospho-D-ribosylamino)pyrimidin-4(3H)-one + H2O <=> 5-Amino-6-(5'-phosphoribosylamino)uracil + Ammonia (R03459, EC 3.5.4.26). Catalysed by diaminohydroxyphosphoribosylaminopyrimidine deaminase / 5-amino-6-(5-phosphoribosylamino)uracil reductase: ribD (MUG10_06285).
Step 3: 5-Amino-6-(5'-phosphoribosylamino)uracil <=> 5-Amino-6-(5'-phospho-D-ribitylamino)uracil. 5-Amino-6-(5'-phospho-D-ribitylamino)uracil + NADP+ <=> 5-Amino-6-(5'-phosphoribosylamino)uracil + NADPH + H+ (R03458, EC 1.1.1.193). Catalysed by diaminohydroxyphosphoribosylaminopyrimidine deaminase / 5-amino-6-(5-phosphoribosylamino)uracil reductase: ribD.
Step 4: 5-Amino-6-(5'-phospho-D-ribitylamino)uracil <=> 5-Amino-6-(1-D-ribitylamino)uracil. 5-Amino-6-(5'-phospho-D-ribitylamino)uracil + H2O <=> 5-Amino-6-(1-D-ribitylamino)uracil + Orthophosphate (R07280, EC 3.1.3.104). Catalysed by FMN hydrolase / 5-amino-6-(5-phospho-D-ribitylamino)uracil phosphatase: MUG10_12205.
Step 5: New starting compound: D-Ribulose 5-phosphate <=> L-3,4-Dihydroxybutan-2-one 4-phosphate. D-Ribulose 5-phosphate <=> L-3,4-Dihydroxybutan-2-one 4-phosphate + Formate (R07281, EC 4.1.99.12). Catalysed by 3,4-dihydroxy 2-butanone 4-phosphate synthase / GTP cyclohydrolase II: ribB.
Step 6: 5-Amino-6-(1-D-ribitylamino)uracil + L-3,4-Dihydroxybutan-2-one 4-phosphate <=> 6,7-Dimethyl-8-(D-ribityl)lumazine. 5-Amino-6-(1-D-ribitylamino)uracil + L-3,4-Dihydroxybutan-2-one 4-phosphate <=> 6,7-Dimethyl-8-(D-ribityl)lumazine + 2 H2O + Orthophosphate (R04457, EC 2.5.1.78). Catalysed by 6,7-dimethyl-8-ribityllumazine synthase: ribH (MUG10_06265).
Step 7: 6,7-Dimethyl-8-(D-ribityl)lumazine <=> Riboflavin. 2 6,7-Dimethyl-8-(D-ribityl)lumazine <=> Riboflavin + 5-Amino-6-(1-D-ribitylamino)uracil (R00066, EC 2.5.1.9). Catalysed by riboflavin synthase: MUG10_06275.
Step 8: Riboflavin <=> FMN. Reaction R00549. No gene is listed for this step.
Step 9: FMN <=> FAD. Reaction R00161. No gene is listed for this step.

## Reaction sequence 61 (genes listed for only part of it)
Step 1: Chorismate <=> 4-Hydroxybenzoate. 4-Hydroxybenzoate + Pyruvate <=> Chorismate (R01302, EC 4.1.3.40). Catalysed by chorismate lyase / 3-hydroxybenzoate synthase: MUG10_11600.
Step 2: 4-Hydroxybenzoate + all-trans-Polyprenyl diphosphate <=> 4-Hydroxy-3-polyprenylbenzoate. all-trans-Polyprenyl diphosphate + 4-Hydroxybenzoate <=> 4-Hydroxy-3-polyprenylbenzoate + Diphosphate (R05000, EC 2.5.1.39). Catalysed by 4-hydroxybenzoate polyprenyltransferase: ubiA (MUG10_08315).
Step 3: 4-Hydroxy-3-polyprenylbenzoate <=> 2-Polyprenylphenol. Reaction R04985. No gene is listed for this step.
Step 4: 2-Polyprenylphenol <=> 2-Polyprenyl-6-hydroxyphenol. Reaction R08768. No gene is listed for this step.
Step 5: 2-Polyprenyl-6-hydroxyphenol <=> 2-Polyprenyl-6-methoxyphenol. 2-Polyprenyl-6-hydroxyphenol + S-Adenosyl-L-methionine <=> 2-Polyprenyl-6-methoxyphenol + S-Adenosyl-L-homocysteine (R08769, EC 2.1.1.222). Catalysed by 2-polyprenyl-6-hydroxyphenyl methylase / 3-demethylubiquinone-9 3-methyltransferase: ubiG (MUG10_19685).
Step 6: 2-Polyprenyl-6-methoxyphenol <=> 2-Methoxy-6-all-trans-polyprenyl-1,4-benzoquinol. 2-Polyprenyl-6-methoxyphenol + Oxygen <=> 2-Methoxy-6-all-trans-polyprenyl-1,4-benzoquinol + H2O (R12658, EC 1.14.13.-). Catalysed by 2-octaprenyl-6-methoxyphenol hydroxylase: ubiH (MUG10_05715).
Step 7: 2-Methoxy-6-all-trans-polyprenyl-1,4-benzoquinol <=> 5-Methoxy-2-methyl-3-(all-trans-polyprenyl)benzene-1,4-diol. S-Adenosyl-L-methionine + 2-Methoxy-6-all-trans-polyprenyl-1,4-benzoquinol <=> S-Adenosyl-L-homocysteine + 5-Methoxy-2-methyl-3-(all-trans-polyprenyl)benzene-1,4-diol (R09737, EC 2.1.1.201). Catalysed by demethylmenaquinone methyltransferase / 2-methoxy-6-polyprenyl-1,4-benzoquinol methylase: ubiE (MUG10_06955).
Step 8: 5-Methoxy-2-methyl-3-(all-trans-polyprenyl)benzene-1,4-diol <=> 3-Demethylubiquinol. 5-Methoxy-2-methyl-3-(all-trans-polyprenyl)benzene-1,4-diol + Reduced acceptor + Oxygen <=> 3-Demethylubiquinol + Acceptor + H2O (R12067, EC 1.14.99.60). Catalysed by 3-demethoxyubiquinol 3-hydroxylase: MUG10_05710; 3-demethoxyubiquinol 3-hydroxylase: coq7 (MUG10_07835).
Step 9: 3-Demethylubiquinol <=> Ubiquinol. S-Adenosyl-L-methionine + 3-Demethylubiquinol <=> S-Adenosyl-L-homocysteine + Ubiquinol (R12657, EC 2.1.1.64). Catalysed by 2-polyprenyl-6-hydroxyphenyl methylase / 3-demethylubiquinone-9 3-methyltransferase: ubiG.

## Reaction sequence 62 (genes listed for only part of it)
Step 1: L-Aspartate <=> 4-Phospho-L-aspartate. Reaction R00480 (thrA, MUG10_17305), as in step 1 of reaction sequence 57.
Step 2: 4-Phospho-L-aspartate <=> L-Aspartate 4-semialdehyde. Reaction R02291. No gene is listed for this step.
Step 3: L-Aspartate 4-semialdehyde <=> L-Homoserine. L-Homoserine + NAD+ <=> L-Aspartate 4-semialdehyde + NADH + H+ (R01773, EC 1.1.1.3). Catalysed by homoserine dehydrogenase: MUG10_16660; bifunctional aspartokinase / homoserine dehydrogenase 1: thrA. Alternatively: L-Homoserine + NADP+ <=> L-Aspartate 4-semialdehyde + NADPH + H+ (R01775, EC 1.1.1.3). Catalysed by homoserine dehydrogenase: MUG10_16660; bifunctional aspartokinase / homoserine dehydrogenase 1: thrA.
Step 4: L-Homoserine <=> O-Succinyl-L-homoserine. Succinyl-CoA + L-Homoserine <=> CoA + O-Succinyl-L-homoserine (R01777, EC 2.3.1.46). Catalysed by homoserine O-acetyltransferase/O-succinyltransferase: MUG10_16650, MUG10_19915.
Step 5: O-Succinyl-L-homoserine <=> L-Cystathionine. O-Succinyl-L-homoserine + L-Cysteine <=> L-Cystathionine + Succinate (R03260, EC 2.5.1.48). Catalysed by cystathionine gamma-synthase: MUG10_16655.
Step 6: From the product of step 3: L-Homoserine <=> O-Phospho-L-homoserine. Reaction R01771. No gene is listed for this step.
Step 7: O-Phospho-L-homoserine <=> L-Cystathionine. Reaction R13363. No gene is listed for this step.
Step 8: L-Cystathionine <=> L-Homocysteine. Reaction R01286. No gene is listed for this step.
Step 9: L-Homocysteine <=> L-Methionine. 5-Methyltetrahydrofolate + L-Homocysteine <=> Tetrahydrofolate + L-Methionine (R00946, EC 2.1.1.13). Catalysed by 5-methyltetrahydrofolate--homocysteine methyltransferase: MUG10_01605, metH (MUG10_01615). Alternatively: 5-Methyltetrahydropteroyltri-L-glutamate + L-Homocysteine <=> Tetrahydropteroyltri-L-glutamate + L-Methionine (R04405, EC 2.1.1.14). Catalysed by 5-methyltetrahydropteroyltriglutamate--homocysteine methyltransferase: MUG10_08620.

## Reaction sequence 63 (genes listed for only part of it)
Step 1: L-Glutamate <=> N-Acetyl-L-glutamate. Reaction R00259 (MUG10_19805), as in step 1 of reaction sequence 22.
Step 2: N-Acetyl-L-glutamate <=> N-Acetyl-L-glutamate 5-phosphate. Reaction R02649 (MUG10_19805), as in step 2 of reaction sequence 22.
Step 3: N-Acetyl-L-glutamate 5-phosphate <=> N-Acetyl-L-glutamate 5-semialdehyde. Reaction R03443 (argC), as in step 3 of reaction sequence 22.
Step 4: N-Acetyl-L-glutamate 5-semialdehyde <=> N-Acetylornithine. Reaction R02283 (MUG10_14835), as in step 4 of reaction sequence 22.
Step 5: N-Acetylornithine + Carbamoyl phosphate <=> N-Acetyl-L-citrulline. Carbamoyl phosphate + N-Acetylornithine <=> Orthophosphate + N-Acetyl-L-citrulline (R07245, EC 2.1.3.9). Catalysed by N-acetylornithine carbamoyltransferase: MUG10_19790.
Step 6: N-Acetyl-L-citrulline <=> L-Citrulline. N-Acetyl-L-citrulline + H2O <=> Acetate + L-Citrulline (R09107, EC 3.5.1.16). Catalysed by acetylornithine deacetylase: MUG10_19800.
Step 7: L-Citrulline + L-Aspartate <=> N-(L-Arginino)succinate. ATP + L-Citrulline + L-Aspartate <=> AMP + Diphosphate + N-(L-Arginino)succinate (R01954, EC 6.3.4.5). Catalysed by argininosuccinate synthase: MUG10_19795.
Step 8: N-(L-Arginino)succinate <=> L-Arginine + Fumarate. Reaction R01086. No gene is listed for this step.

## Reaction sequence 64 (genes listed for only part of it)
Step 1: L-Tryptophan <=> L-Formylkynurenine. L-Tryptophan + Oxygen <=> L-Formylkynurenine (R00678, EC 1.13.11.11). Catalysed by tryptophan 2,3-dioxygenase: MUG10_08025.
Step 2: L-Formylkynurenine <=> L-Kynurenine. Reaction R01959. No gene is listed for this step.
Step 3: L-Kynurenine <=> 3-Hydroxy-L-kynurenine. L-Kynurenine + Oxygen + NADPH + H+ <=> 3-Hydroxy-L-kynurenine + NADP+ + H2O (R01960, EC 1.14.13.9). Catalysed by kynurenine 3-monooxygenase: MUG10_01405.
Step 4: 3-Hydroxy-L-kynurenine <=> 3-Hydroxyanthranilate. 3-Hydroxy-L-kynurenine + H2O <=> 3-Hydroxyanthranilate + L-Alanine (R02668, EC 3.7.1.3). Catalysed by kynureninase: kynU (MUG10_01400).
Step 5: 3-Hydroxyanthranilate <=> 2-Amino-3-carboxymuconate semialdehyde. 3-Hydroxyanthranilate + Oxygen <=> 2-Amino-3-carboxymuconate semialdehyde (R02665, EC 1.13.11.6). Catalysed by 3-hydroxyanthranilate 3,4-dioxygenase: MUG10_01390.
Step 6: 2-Amino-3-carboxymuconate semialdehyde <=> Quinolinate. Quinolinate + H2O <=> 2-Amino-3-carboxymuconate semialdehyde (R04293). Non-enzymatic.
Step 7: Quinolinate <=> Nicotinate D-ribonucleotide. Nicotinate D-ribonucleotide + Diphosphate + CO2 <=> Quinolinate + 5-Phospho-alpha-D-ribose 1-diphosphate (R03348, EC 2.4.2.19). Catalysed by nicotinate-nucleotide pyrophosphorylase (carboxylating): nadC (MUG10_18485).
Step 8: Nicotinate D-ribonucleotide <=> Deamino-NAD+. ATP + Nicotinate D-ribonucleotide <=> Diphosphate + Deamino-NAD+ (R03005, EC 2.7.7.1, 2.7.7.18). Catalysed by nicotinate-nucleotide adenylyltransferase: nadD (MUG10_17965); bifunctional NMN adenylyltransferase/nudix hydrolase: MUG10_06785.
Step 9: Deamino-NAD+ <=> NAD+. ATP + Deamino-NAD+ + L-Glutamine + H2O <=> AMP + Diphosphate + NAD+ + L-Glutamate (R00257, EC 6.3.5.1). Catalysed by NAD+ synthase (glutamine-hydrolysing): MUG10_15725.

## Reaction sequence 65
Step 1: L-Glutamine <=> Carbamoyl phosphate. 2 ATP + L-Glutamine + HCO3- + H2O <=> 2 ADP + Orthophosphate + L-Glutamate + Carbamoyl phosphate (R00575, EC 6.3.5.5). Catalysed by carbamoyl-phosphate synthase large subunit: carB (MUG10_22625); carbamoyl-phosphate synthase small subunit: carA (MUG10_22635).
Step 2: Carbamoyl phosphate <=> N-Carbamoyl-L-aspartate. Carbamoyl phosphate + L-Aspartate <=> Orthophosphate + N-Carbamoyl-L-aspartate (R01397, EC 2.1.3.2). Catalysed by aspartate carbamoyltransferase catalytic subunit: MUG10_17280.
Step 3: N-Carbamoyl-L-aspartate <=> (S)-Dihydroorotate. (S)-Dihydroorotate + H2O <=> N-Carbamoyl-L-aspartate (R01993, EC 3.5.2.3). Catalysed by dihydroorotase: MUG10_19745.
Step 4: (S)-Dihydroorotate <=> Orotate. (S)-Dihydroorotate + Quinone <=> Orotate + Hydroquinone (R01868, EC 1.3.5.2). Catalysed by dihydroorotate dehydrogenase: MUG10_22920.
Step 5: Orotate + 5-Phospho-alpha-D-ribose 1-diphosphate <=> Orotidine 5'-phosphate. Orotidine 5'-phosphate + Diphosphate <=> Orotate + 5-Phospho-alpha-D-ribose 1-diphosphate (R01870, EC 2.4.2.10). Catalysed by orotate phosphoribosyltransferase: pyrE (MUG10_12460).
Step 6: Orotidine 5'-phosphate <=> UMP. Orotidine 5'-phosphate <=> UMP + CO2 (R00965, EC 4.1.1.23). Catalysed by orotidine-5'-phosphate decarboxylase: pyrF (MUG10_10900).

## Reaction sequence 66 (genes listed for only part of it)
Step 1: L-Glutamyl-tRNA(Glu) <=> (S)-4-Amino-5-oxopentanoate. Reaction R04109 (hemA), as in step 2 of reaction sequence 55.
Step 2: (S)-4-Amino-5-oxopentanoate <=> 5-Aminolevulinate. Reaction R02272 (hemL), as in step 3 of reaction sequence 55.
Step 3: 5-Aminolevulinate <=> Porphobilinogen. Reaction R00036 (hemB), as in step 4 of reaction sequence 55.
Step 4: Porphobilinogen <=> Hydroxymethylbilane. Reaction R00084. No gene is listed for this step.
Step 5: Hydroxymethylbilane <=> Uroporphyrinogen III. Reaction R03165 (MUG10_09240), as in step 6 of reaction sequence 55.
Step 6: Uroporphyrinogen III <=> Precorrin 2. 2 S-Adenosyl-L-methionine + Uroporphyrinogen III <=> 2 S-Adenosyl-L-homocysteine + Precorrin 2 (R03194, EC 2.1.1.107). Catalysed by uroporphyrin-III C-methyltransferase: cobA (MUG10_21735); uroporphyrin-III C-methyltransferase: MUG10_09245.
Step 7: Precorrin 2 <=> Sirohydrochlorin. Precorrin 2 + NAD+ <=> Sirohydrochlorin + NADH + H+ (R03947, EC 1.3.1.76). Catalysed by precorrin-2 dehydrogenase: MUG10_21770.
Step 8: Sirohydrochlorin <=> Siroheme. Reaction R02864. No gene is listed for this step.

## Reaction sequence 67 (genes listed for only part of it)
Step 1: D-Erythrose 4-phosphate <=> 4-Phospho-D-erythronate. Reaction R01825. No gene is listed for this step.
Step 2: 4-Phospho-D-erythronate <=> 2-Oxo-3-hydroxy-4-phosphobutanoate. Reaction R04210. No gene is listed for this step.
Step 3: 2-Oxo-3-hydroxy-4-phosphobutanoate <=> O-Phospho-4-hydroxy-L-threonine. O-Phospho-4-hydroxy-L-threonine + 2-Oxoglutarate <=> 2-Oxo-3-hydroxy-4-phosphobutanoate + L-Glutamate (R05085, EC 2.6.1.52). Catalysed by phosphoserine aminotransferase: serC.
Step 4: O-Phospho-4-hydroxy-L-threonine <=> 2-Amino-3-oxo-4-phosphonooxybutyrate. O-Phospho-4-hydroxy-L-threonine + NAD+ <=> 2-Amino-3-oxo-4-phosphonooxybutyrate + NADH + H+ (R05681, EC 1.1.1.262). Catalysed by 4-hydroxythreonine-4-phosphate dehydrogenase: pdxA (MUG10_05750).
Step 5: 2-Amino-3-oxo-4-phosphonooxybutyrate <=> 3-Amino-2-oxopropyl phosphate. 2-Amino-3-oxo-4-phosphonooxybutyrate <=> 3-Amino-2-oxopropyl phosphate + CO2 (R07406, EC 1.1.1.262). Catalysed by 4-hydroxythreonine-4-phosphate dehydrogenase: pdxA.
Step 6: 3-Amino-2-oxopropyl phosphate <=> Pyridoxine phosphate. 3-Amino-2-oxopropyl phosphate + 1-Deoxy-D-xylulose 5-phosphate <=> Pyridoxine phosphate + Orthophosphate + 2 H2O (R05838, EC 2.6.99.2). Catalysed by pyridoxine 5-phosphate synthase: MUG10_10350.
Step 7: Pyridoxine phosphate <=> Pyridoxal phosphate. Pyridoxine phosphate + Oxygen <=> Hydrogen peroxide + Pyridoxal phosphate (R00278, EC 1.4.3.5). Catalysed by pyridoxamine 5'-phosphate oxidase: pdxH (MUG10_16815).

## Reaction sequence 68
Step 1: Xanthine <=> Urate. Reaction R02103 (MUG10_03920, MUG10_17420, MUG10_03915, MUG10_03910, paoA), as in step 7 of reaction sequence 21.
Step 2: Urate <=> 5-Hydroxyisourate. Urate + NADH + H+ + Oxygen <=> 5-Hydroxyisourate + NAD+ + H2O (R09514, EC 1.14.13.113). Catalysed by FAD-dependent urate hydroxylase: hpyO (MUG10_08830).
Step 3: 5-Hydroxyisourate <=> 5-Hydroxy-2-oxo-4-ureido-2,5-dihydro-1H-imidazole-5-carboxylate. 5-Hydroxyisourate + H2O <=> 5-Hydroxy-2-oxo-4-ureido-2,5-dihydro-1H-imidazole-5-carboxylate (R06601, EC 3.5.2.17). Catalysed by 5-hydroxyisourate hydrolase: uraH (MUG10_08835).
Step 4: 5-Hydroxy-2-oxo-4-ureido-2,5-dihydro-1H-imidazole-5-carboxylate <=> (S)-Allantoin. 5-Hydroxy-2-oxo-4-ureido-2,5-dihydro-1H-imidazole-5-carboxylate <=> (S)-Allantoin + CO2 (R06604, EC 4.1.1.97). Catalysed by 2-oxo-4-hydroxy-4-carboxy-5-ureidoimidazoline decarboxylase: uraD (MUG10_08825).
Step 5: (S)-Allantoin <=> Allantoate. (S)-Allantoin + H2O <=> Allantoate (R02425, EC 3.5.2.5). Catalysed by allantoinase: puuE (MUG10_08815).

The pathway described above: Metabolic pathways - Xanthomonas prunicola
KEGG pathway xpr01100
